One subsystem of Rpom_0 (C-CoMP-STC/rpom-fba), a genome-scale metabolic model of an organism or community that the file does not name: 3 reactions and 10 genes.
The model file names no subsystems; reactions are grouped by the subsystem or pathway that their identifiers have in BiGG, VMH, KEGG or MetaCyc, so a group may be only a fragment of its pathway.

1. P-protein, EC 1.4.4.2
   glycine + a [glycine-cleavage complex H protein] N6-lipoyl-L-lysine + H+ <-> a [glycine-cleavage complex H protein] N6-aminomethyldihydrolipoyl-L-lysine + CO2  (cytosol)
   Genes: x(913)

2. S-aminomethyldihydrolipoylprotein:(6S)-tetrahydrofolate aminomethyltransferase (ammonia-forming), EC 2.1.2.10
   a [glycine-cleavage complex H protein] N6-aminomethyldihydrolipoyl-L-lysine + a tetrahydrofolate <-> ammonium + a [glycine-cleavage complex H protein] N6-dihydrolipoyl-L-lysine + a 5,10-methylenetetrahydrofolate  (cytosol)
   Genes: x(39) or x(38) or x(37) or x(36) or x(913)

3. RXN-8629, EC 1.8.1.4
   a [glycine-cleavage complex H protein] N6-dihydrolipoyl-L-lysine + NAD+ <-> NADH + a [glycine-cleavage complex H protein] N6-lipoyl-L-lysine + H+  (cytosol)
   Genes: x(913) or x(880) or x(1142) or x(879) or x(878)

Subsystem: glycine biosynthesis II